Probable phospholipid-transporting ATPase VD (gene ATP10D, UniProt Q9P241, HMDBP01239, locus 4p12); also called ATPase class V type 10D (part 20 of 22)

Organism: Homo sapiens

Associated metabolites
PA(22:6(4Z,7Z,10Z,13Z,16Z,19Z)/18:2(9Z,12Z)); PA(22:6(4Z,7Z,10Z,13Z,16Z,19Z)/18:3(10,12,15)-OH(9)); PA(22:6(4Z,7Z,10Z,13Z,16Z,19Z)/18:3(6Z,9Z,12Z)); PA(22:6(4Z,7Z,10Z,13Z,16Z,19Z)/18:3(9,11,15)-OH(13)); PA(22:6(4Z,7Z,10Z,13Z,16Z,19Z)/18:3(9Z,12Z,15Z)); PA(22:6(4Z,7Z,10Z,13Z,16Z,19Z)/18:4(6Z,9Z,12Z,15Z)); PA(22:6(4Z,7Z,10Z,13Z,16Z,19Z)/20:0); PA(22:6(4Z,7Z,10Z,13Z,16Z,19Z)/20:1(11Z)); PA(22:6(4Z,7Z,10Z,13Z,16Z,19Z)/20:2(11Z,14Z)); PA(22:6(4Z,7Z,10Z,13Z,16Z,19Z)/20:3(5Z,11Z,14Z)-O(8,9)); PA(22:6(4Z,7Z,10Z,13Z,16Z,19Z)/20:3(5Z,8Z,11Z)); PA(22:6(4Z,7Z,10Z,13Z,16Z,19Z)/20:3(5Z,8Z,11Z)-O(14R,15S)); PA(22:6(4Z,7Z,10Z,13Z,16Z,19Z)/20:3(5Z,8Z,14Z)-O(11S,12R)); PA(22:6(4Z,7Z,10Z,13Z,16Z,19Z)/20:3(6,8,11)-OH(5)); PA(22:6(4Z,7Z,10Z,13Z,16Z,19Z)/20:3(8Z,11Z,14Z)); PA(22:6(4Z,7Z,10Z,13Z,16Z,19Z)/20:3(8Z,11Z,14Z)-2OH(5,6)); PA(22:6(4Z,7Z,10Z,13Z,16Z,19Z)/20:3(8Z,11Z,14Z)-O(5,6)); PA(22:6(4Z,7Z,10Z,13Z,16Z,19Z)/20:4(5E,8Z,12Z,14Z)-OH(11R)); PA(22:6(4Z,7Z,10Z,13Z,16Z,19Z)/20:4(5Z,7E,11Z,14Z)-OH(9)); PA(22:6(4Z,7Z,10Z,13Z,16Z,19Z)/20:4(5Z,8Z,10E,14Z)-OH(12S)); PA(22:6(4Z,7Z,10Z,13Z,16Z,19Z)/20:4(5Z,8Z,11Z,13E)+=O(15)); PA(22:6(4Z,7Z,10Z,13Z,16Z,19Z)/20:4(5Z,8Z,11Z,13E)-OH(15S)); PA(22:6(4Z,7Z,10Z,13Z,16Z,19Z)/20:4(5Z,8Z,11Z,14Z)); PA(22:6(4Z,7Z,10Z,13Z,16Z,19Z)/20:4(5Z,8Z,11Z,14Z)-OH(16R)); PA(22:6(4Z,7Z,10Z,13Z,16Z,19Z)/20:4(5Z,8Z,11Z,14Z)-OH(17)); PA(22:6(4Z,7Z,10Z,13Z,16Z,19Z)/20:4(5Z,8Z,11Z,14Z)-OH(18R)); PA(22:6(4Z,7Z,10Z,13Z,16Z,19Z)/20:4(5Z,8Z,11Z,14Z)-OH(19S)); PA(22:6(4Z,7Z,10Z,13Z,16Z,19Z)/20:4(5Z,8Z,11Z,14Z)-OH(20)); PA(22:6(4Z,7Z,10Z,13Z,16Z,19Z)/20:4(6E,8Z,11Z,13E)-2OH(5S,15S)); PA(22:6(4Z,7Z,10Z,13Z,16Z,19Z)/20:4(6E,8Z,11Z,14Z)+=O(5)); PA(22:6(4Z,7Z,10Z,13Z,16Z,19Z)/20:4(6E,8Z,11Z,14Z)-OH(5S)); PA(22:6(4Z,7Z,10Z,13Z,16Z,19Z)/20:4(6Z,8E,10E,14Z)-2OH(5S,12R)); PA(22:6(4Z,7Z,10Z,13Z,16Z,19Z)/20:4(7E,9E,11Z,13E)-3OH(5S,6R,15S)); PA(22:6(4Z,7Z,10Z,13Z,16Z,19Z)/20:4(8Z,11Z,14Z,17Z)); PA(22:6(4Z,7Z,10Z,13Z,16Z,19Z)/20:4(8Z,11Z,14Z,17Z)-2OH(5S,6R)); PA(22:6(4Z,7Z,10Z,13Z,16Z,19Z)/20:5(5Z,8Z,10E,14Z,17Z)-OH(12)); PA(22:6(4Z,7Z,10Z,13Z,16Z,19Z)/20:5(5Z,8Z,11Z,14Z,16E)-OH(18)); PA(22:6(4Z,7Z,10Z,13Z,16Z,19Z)/20:5(5Z,8Z,11Z,14Z,16E)-OH(18R)); PA(22:6(4Z,7Z,10Z,13Z,16Z,19Z)/20:5(5Z,8Z,11Z,14Z,17Z)); PA(22:6(4Z,7Z,10Z,13Z,16Z,19Z)/20:5(6E,8Z,11Z,14Z,17Z)-OH(5)); PA(22:6(4Z,7Z,10Z,13Z,16Z,19Z)/20:5(7Z,9Z,11E,13E,17Z)-3OH(5,6,15)); PA(22:6(4Z,7Z,10Z,13Z,16Z,19Z)/22:0); PA(22:6(4Z,7Z,10Z,13Z,16Z,19Z)/22:1(13Z)); PA(22:6(4Z,7Z,10Z,13Z,16Z,19Z)/22:2(13Z,16Z)); PA(22:6(4Z,7Z,10Z,13Z,16Z,19Z)/22:4(7Z,10Z,13Z,16Z)); PA(22:6(4Z,7Z,10Z,13Z,16Z,19Z)/22:5(4Z,7Z,10Z,13Z,16Z)); PA(22:6(4Z,7Z,10Z,13Z,16Z,19Z)/22:5(4Z,7Z,10Z,13Z,19Z)-O(16,17)); PA(22:6(4Z,7Z,10Z,13Z,16Z,19Z)/22:5(7Z,10Z,13Z,16Z,19Z)); PA(22:6(4Z,7Z,10Z,13Z,16Z,19Z)/22:6(4Z,7Z,10Z,12E,16Z,19Z)-OH(14)); PA(22:6(4Z,7Z,10Z,13Z,16Z,19Z)/22:6(4Z,7Z,10Z,13E,15E,19Z)-OH(17)); PA(22:6(4Z,7Z,10Z,13Z,16Z,19Z)/22:6(4Z,7Z,10Z,13Z,16Z,19Z)); PA(22:6(4Z,7Z,10Z,13Z,16Z,19Z)/22:6(4Z,7Z,11E,13Z,15E,19Z)-2OH(10S,17)); PA(22:6(4Z,7Z,10Z,13Z,16Z,19Z)/22:6(4Z,8Z,10Z,13Z,16Z,19Z)-OH(7)); PA(22:6(4Z,7Z,10Z,13Z,16Z,19Z)/22:6(5Z,7Z,10Z,13Z,16Z,19Z)-OH(4)); PA(22:6(4Z,7Z,10Z,13Z,16Z,19Z)/22:6(5Z,8E,10Z,13Z,15E,19Z)-2OH(7S, 17S)); PA(22:6(4Z,7Z,10Z,13Z,16Z,19Z)/24:0); PA(22:6(4Z,7Z,10Z,13Z,16Z,19Z)/24:1(15Z)); PA(22:6(4Z,7Z,10Z,13Z,16Z,19Z)/5-iso PGF2VI); PA(22:6(4Z,7Z,10Z,13Z,16Z,19Z)/6 keto-PGF1alpha); PA(22:6(4Z,7Z,10Z,13Z,16Z,19Z)/LTE4); PA(22:6(4Z,7Z,10Z,13Z,16Z,19Z)/PGD1); PA(22:6(4Z,7Z,10Z,13Z,16Z,19Z)/PGD2); PA(22:6(4Z,7Z,10Z,13Z,16Z,19Z)/PGE1); PA(22:6(4Z,7Z,10Z,13Z,16Z,19Z)/PGE2); PA(22:6(4Z,7Z,10Z,13Z,16Z,19Z)/PGF1alpha); PA(22:6(4Z,7Z,10Z,13Z,16Z,19Z)/PGF2alpha); PA(22:6(4Z,7Z,10Z,13Z,16Z,19Z)/PGJ2); PA(22:6(4Z,7Z,10Z,13Z,16Z,19Z)/TXB2); PA(22:6(4Z,7Z,11E,13Z,15E,19Z)-2OH(10S,17)/10:0); PA(22:6(4Z,7Z,11E,13Z,15E,19Z)-2OH(10S,17)/12:0); PA(22:6(4Z,7Z,11E,13Z,15E,19Z)-2OH(10S,17)/13:0); PA(22:6(4Z,7Z,11E,13Z,15E,19Z)-2OH(10S,17)/14:0); PA(22:6(4Z,7Z,11E,13Z,15E,19Z)-2OH(10S,17)/14:1(9Z)); PA(22:6(4Z,7Z,11E,13Z,15E,19Z)-2OH(10S,17)/15:0); PA(22:6(4Z,7Z,11E,13Z,15E,19Z)-2OH(10S,17)/16:0); PA(22:6(4Z,7Z,11E,13Z,15E,19Z)-2OH(10S,17)/16:1(9Z)); PA(22:6(4Z,7Z,11E,13Z,15E,19Z)-2OH(10S,17)/17:0); PA(22:6(4Z,7Z,11E,13Z,15E,19Z)-2OH(10S,17)/18:0); PA(22:6(4Z,7Z,11E,13Z,15E,19Z)-2OH(10S,17)/18:1(11Z)); PA(22:6(4Z,7Z,11E,13Z,15E,19Z)-2OH(10S,17)/18:1(9Z)); PA(22:6(4Z,7Z,11E,13Z,15E,19Z)-2OH(10S,17)/18:2(9Z,11Z)); PA(22:6(4Z,7Z,11E,13Z,15E,19Z)-2OH(10S,17)/18:2(9Z,12Z)); PA(22:6(4Z,7Z,11E,13Z,15E,19Z)-2OH(10S,17)/18:3(6Z,9Z,12Z)); PA(22:6(4Z,7Z,11E,13Z,15E,19Z)-2OH(10S,17)/18:3(9Z,12Z,15Z)); PA(22:6(4Z,7Z,11E,13Z,15E,19Z)-2OH(10S,17)/18:4(6Z,9Z,12Z,15Z)); PA(22:6(4Z,7Z,11E,13Z,15E,19Z)-2OH(10S,17)/19:0); PA(22:6(4Z,7Z,11E,13Z,15E,19Z)-2OH(10S,17)/19:2(10Z,13Z)); PA(22:6(4Z,7Z,11E,13Z,15E,19Z)-2OH(10S,17)/20:0); PA(22:6(4Z,7Z,11E,13Z,15E,19Z)-2OH(10S,17)/20:1(11Z)); PA(22:6(4Z,7Z,11E,13Z,15E,19Z)-2OH(10S,17)/20:2(11Z,14Z)); PA(22:6(4Z,7Z,11E,13Z,15E,19Z)-2OH(10S,17)/20:3(5Z,8Z,11Z)); PA(22:6(4Z,7Z,11E,13Z,15E,19Z)-2OH(10S,17)/20:3(8Z,11Z,14Z)); PA(22:6(4Z,7Z,11E,13Z,15E,19Z)-2OH(10S,17)/20:4(5Z,8Z,11Z,14Z)); PA(22:6(4Z,7Z,11E,13Z,15E,19Z)-2OH(10S,17)/20:4(8Z,11Z,14Z,17Z)); PA(22:6(4Z,7Z,11E,13Z,15E,19Z)-2OH(10S,17)/20:5(5Z,8Z,11Z,14Z,17Z)); PA(22:6(4Z,7Z,11E,13Z,15E,19Z)-2OH(10S,17)/21:0); PA(22:6(4Z,7Z,11E,13Z,15E,19Z)-2OH(10S,17)/22:0); PA(22:6(4Z,7Z,11E,13Z,15E,19Z)-2OH(10S,17)/22:1(13Z)); PA(22:6(4Z,7Z,11E,13Z,15E,19Z)-2OH(10S,17)/22:2(13Z,16Z)); PA(22:6(4Z,7Z,11E,13Z,15E,19Z)-2OH(10S,17)/22:4(7Z,10Z,13Z,16Z)); PA(22:6(4Z,7Z,11E,13Z,15E,19Z)-2OH(10S,17)/22:5(4Z,7Z,10Z,13Z,16Z)); PA(22:6(4Z,7Z,11E,13Z,15E,19Z)-2OH(10S,17)/22:5(7Z,10Z,13Z,16Z,19Z)); PA(22:6(4Z,7Z,11E,13Z,15E,19Z)-2OH(10S,17)/22:6(4Z,7Z,10Z,13Z,16Z,19Z)); PA(22:6(4Z,7Z,11E,13Z,15E,19Z)-2OH(10S,17)/24:0); PA(22:6(4Z,7Z,11E,13Z,15E,19Z)-2OH(10S,17)/24:1(15Z)); PA(22:6(4Z,7Z,11E,13Z,15E,19Z)-2OH(10S,17)/2:0); PA(22:6(4Z,7Z,11E,13Z,15E,19Z)-2OH(10S,17)/8:0); PA(22:6(4Z,7Z,11E,13Z,15E,19Z)-2OH(10S,17)/a-13:0); PA(22:6(4Z,7Z,11E,13Z,15E,19Z)-2OH(10S,17)/a-15:0); PA(22:6(4Z,7Z,11E,13Z,15E,19Z)-2OH(10S,17)/a-17:0); PA(22:6(4Z,7Z,11E,13Z,15E,19Z)-2OH(10S,17)/a-21:0); PA(22:6(4Z,7Z,11E,13Z,15E,19Z)-2OH(10S,17)/a-25:0); PA(22:6(4Z,7Z,11E,13Z,15E,19Z)-2OH(10S,17)/i-12:0); PA(22:6(4Z,7Z,11E,13Z,15E,19Z)-2OH(10S,17)/i-13:0); PA(22:6(4Z,7Z,11E,13Z,15E,19Z)-2OH(10S,17)/i-14:0); PA(22:6(4Z,7Z,11E,13Z,15E,19Z)-2OH(10S,17)/i-15:0); PA(22:6(4Z,7Z,11E,13Z,15E,19Z)-2OH(10S,17)/i-16:0); PA(22:6(4Z,7Z,11E,13Z,15E,19Z)-2OH(10S,17)/i-17:0); PA(22:6(4Z,7Z,11E,13Z,15E,19Z)-2OH(10S,17)/i-18:0); PA(22:6(4Z,7Z,11E,13Z,15E,19Z)-2OH(10S,17)/i-19:0); PA(22:6(4Z,7Z,11E,13Z,15E,19Z)-2OH(10S,17)/i-20:0); PA(22:6(4Z,7Z,11E,13Z,15E,19Z)-2OH(10S,17)/i-21:0); PA(22:6(4Z,7Z,11E,13Z,15E,19Z)-2OH(10S,17)/i-22:0); PA(22:6(4Z,7Z,11E,13Z,15E,19Z)-2OH(10S,17)/i-24:0); PA(22:6(4Z,7Z,11E,13Z,15E,19Z)-2OH(10S,17)/P-16:0); PA(22:6(4Z,8Z,10Z,13Z,16Z,19Z)-OH(7)/10:0); PA(22:6(4Z,8Z,10Z,13Z,16Z,19Z)-OH(7)/12:0); PA(22:6(4Z,8Z,10Z,13Z,16Z,19Z)-OH(7)/13:0); PA(22:6(4Z,8Z,10Z,13Z,16Z,19Z)-OH(7)/14:0); PA(22:6(4Z,8Z,10Z,13Z,16Z,19Z)-OH(7)/14:1(9Z)); PA(22:6(4Z,8Z,10Z,13Z,16Z,19Z)-OH(7)/15:0); PA(22:6(4Z,8Z,10Z,13Z,16Z,19Z)-OH(7)/16:0); PA(22:6(4Z,8Z,10Z,13Z,16Z,19Z)-OH(7)/16:1(9Z)); PA(22:6(4Z,8Z,10Z,13Z,16Z,19Z)-OH(7)/17:0); PA(22:6(4Z,8Z,10Z,13Z,16Z,19Z)-OH(7)/18:0); PA(22:6(4Z,8Z,10Z,13Z,16Z,19Z)-OH(7)/18:1(11Z)); PA(22:6(4Z,8Z,10Z,13Z,16Z,19Z)-OH(7)/18:1(9Z)); PA(22:6(4Z,8Z,10Z,13Z,16Z,19Z)-OH(7)/18:2(9Z,11Z)); PA(22:6(4Z,8Z,10Z,13Z,16Z,19Z)-OH(7)/18:2(9Z,12Z)); PA(22:6(4Z,8Z,10Z,13Z,16Z,19Z)-OH(7)/18:3(6Z,9Z,12Z)); PA(22:6(4Z,8Z,10Z,13Z,16Z,19Z)-OH(7)/18:3(9Z,12Z,15Z)); PA(22:6(4Z,8Z,10Z,13Z,16Z,19Z)-OH(7)/18:4(6Z,9Z,12Z,15Z)); PA(22:6(4Z,8Z,10Z,13Z,16Z,19Z)-OH(7)/19:0); PA(22:6(4Z,8Z,10Z,13Z,16Z,19Z)-OH(7)/19:2(10Z,13Z)); PA(22:6(4Z,8Z,10Z,13Z,16Z,19Z)-OH(7)/20:0); PA(22:6(4Z,8Z,10Z,13Z,16Z,19Z)-OH(7)/20:1(11Z)); PA(22:6(4Z,8Z,10Z,13Z,16Z,19Z)-OH(7)/20:2(11Z,14Z)); PA(22:6(4Z,8Z,10Z,13Z,16Z,19Z)-OH(7)/20:3(5Z,8Z,11Z)); PA(22:6(4Z,8Z,10Z,13Z,16Z,19Z)-OH(7)/20:3(8Z,11Z,14Z)); PA(22:6(4Z,8Z,10Z,13Z,16Z,19Z)-OH(7)/20:4(5Z,8Z,11Z,14Z)); PA(22:6(4Z,8Z,10Z,13Z,16Z,19Z)-OH(7)/20:4(8Z,11Z,14Z,17Z)); PA(22:6(4Z,8Z,10Z,13Z,16Z,19Z)-OH(7)/20:5(5Z,8Z,11Z,14Z,17Z)); PA(22:6(4Z,8Z,10Z,13Z,16Z,19Z)-OH(7)/21:0); PA(22:6(4Z,8Z,10Z,13Z,16Z,19Z)-OH(7)/22:0); PA(22:6(4Z,8Z,10Z,13Z,16Z,19Z)-OH(7)/22:1(13Z)); PA(22:6(4Z,8Z,10Z,13Z,16Z,19Z)-OH(7)/22:2(13Z,16Z)); PA(22:6(4Z,8Z,10Z,13Z,16Z,19Z)-OH(7)/22:4(7Z,10Z,13Z,16Z)); PA(22:6(4Z,8Z,10Z,13Z,16Z,19Z)-OH(7)/22:5(4Z,7Z,10Z,13Z,16Z)); PA(22:6(4Z,8Z,10Z,13Z,16Z,19Z)-OH(7)/22:5(7Z,10Z,13Z,16Z,19Z)); PA(22:6(4Z,8Z,10Z,13Z,16Z,19Z)-OH(7)/22:6(4Z,7Z,10Z,13Z,16Z,19Z)); PA(22:6(4Z,8Z,10Z,13Z,16Z,19Z)-OH(7)/24:0); PA(22:6(4Z,8Z,10Z,13Z,16Z,19Z)-OH(7)/24:1(15Z)); PA(22:6(4Z,8Z,10Z,13Z,16Z,19Z)-OH(7)/2:0); PA(22:6(4Z,8Z,10Z,13Z,16Z,19Z)-OH(7)/8:0); PA(22:6(4Z,8Z,10Z,13Z,16Z,19Z)-OH(7)/a-13:0); PA(22:6(4Z,8Z,10Z,13Z,16Z,19Z)-OH(7)/a-15:0); PA(22:6(4Z,8Z,10Z,13Z,16Z,19Z)-OH(7)/a-17:0); PA(22:6(4Z,8Z,10Z,13Z,16Z,19Z)-OH(7)/a-21:0); PA(22:6(4Z,8Z,10Z,13Z,16Z,19Z)-OH(7)/a-25:0); PA(22:6(4Z,8Z,10Z,13Z,16Z,19Z)-OH(7)/i-12:0); PA(22:6(4Z,8Z,10Z,13Z,16Z,19Z)-OH(7)/i-13:0); PA(22:6(4Z,8Z,10Z,13Z,16Z,19Z)-OH(7)/i-14:0); PA(22:6(4Z,8Z,10Z,13Z,16Z,19Z)-OH(7)/i-15:0); PA(22:6(4Z,8Z,10Z,13Z,16Z,19Z)-OH(7)/i-16:0); PA(22:6(4Z,8Z,10Z,13Z,16Z,19Z)-OH(7)/i-17:0); PA(22:6(4Z,8Z,10Z,13Z,16Z,19Z)-OH(7)/i-18:0); PA(22:6(4Z,8Z,10Z,13Z,16Z,19Z)-OH(7)/i-19:0); PA(22:6(4Z,8Z,10Z,13Z,16Z,19Z)-OH(7)/i-20:0); PA(22:6(4Z,8Z,10Z,13Z,16Z,19Z)-OH(7)/i-21:0); PA(22:6(4Z,8Z,10Z,13Z,16Z,19Z)-OH(7)/i-22:0); PA(22:6(4Z,8Z,10Z,13Z,16Z,19Z)-OH(7)/i-24:0); PA(22:6(4Z,8Z,10Z,13Z,16Z,19Z)-OH(7)/P-16:0); PA(22:6(5Z,7Z,10Z,13Z,16Z,19Z)-OH(4)/10:0); PA(22:6(5Z,7Z,10Z,13Z,16Z,19Z)-OH(4)/12:0); PA(22:6(5Z,7Z,10Z,13Z,16Z,19Z)-OH(4)/13:0); PA(22:6(5Z,7Z,10Z,13Z,16Z,19Z)-OH(4)/14:0); PA(22:6(5Z,7Z,10Z,13Z,16Z,19Z)-OH(4)/14:1(9Z)); PA(22:6(5Z,7Z,10Z,13Z,16Z,19Z)-OH(4)/15:0); PA(22:6(5Z,7Z,10Z,13Z,16Z,19Z)-OH(4)/16:0); PA(22:6(5Z,7Z,10Z,13Z,16Z,19Z)-OH(4)/16:1(9Z)); PA(22:6(5Z,7Z,10Z,13Z,16Z,19Z)-OH(4)/17:0); PA(22:6(5Z,7Z,10Z,13Z,16Z,19Z)-OH(4)/18:0); PA(22:6(5Z,7Z,10Z,13Z,16Z,19Z)-OH(4)/18:1(11Z)); PA(22:6(5Z,7Z,10Z,13Z,16Z,19Z)-OH(4)/18:1(9Z)); PA(22:6(5Z,7Z,10Z,13Z,16Z,19Z)-OH(4)/18:2(9Z,11Z)); PA(22:6(5Z,7Z,10Z,13Z,16Z,19Z)-OH(4)/18:2(9Z,12Z)); PA(22:6(5Z,7Z,10Z,13Z,16Z,19Z)-OH(4)/18:3(6Z,9Z,12Z)); PA(22:6(5Z,7Z,10Z,13Z,16Z,19Z)-OH(4)/18:3(9Z,12Z,15Z)); PA(22:6(5Z,7Z,10Z,13Z,16Z,19Z)-OH(4)/18:4(6Z,9Z,12Z,15Z)); PA(22:6(5Z,7Z,10Z,13Z,16Z,19Z)-OH(4)/19:0); PA(22:6(5Z,7Z,10Z,13Z,16Z,19Z)-OH(4)/19:2(10Z,13Z)); PA(22:6(5Z,7Z,10Z,13Z,16Z,19Z)-OH(4)/20:0); PA(22:6(5Z,7Z,10Z,13Z,16Z,19Z)-OH(4)/20:1(11Z)); PA(22:6(5Z,7Z,10Z,13Z,16Z,19Z)-OH(4)/20:2(11Z,14Z)); PA(22:6(5Z,7Z,10Z,13Z,16Z,19Z)-OH(4)/20:3(5Z,8Z,11Z)); PA(22:6(5Z,7Z,10Z,13Z,16Z,19Z)-OH(4)/20:3(8Z,11Z,14Z)); PA(22:6(5Z,7Z,10Z,13Z,16Z,19Z)-OH(4)/20:4(5Z,8Z,11Z,14Z)); PA(22:6(5Z,7Z,10Z,13Z,16Z,19Z)-OH(4)/20:4(8Z,11Z,14Z,17Z)); PA(22:6(5Z,7Z,10Z,13Z,16Z,19Z)-OH(4)/20:5(5Z,8Z,11Z,14Z,17Z)); PA(22:6(5Z,7Z,10Z,13Z,16Z,19Z)-OH(4)/21:0); PA(22:6(5Z,7Z,10Z,13Z,16Z,19Z)-OH(4)/22:0); PA(22:6(5Z,7Z,10Z,13Z,16Z,19Z)-OH(4)/22:1(13Z)); PA(22:6(5Z,7Z,10Z,13Z,16Z,19Z)-OH(4)/22:2(13Z,16Z)); PA(22:6(5Z,7Z,10Z,13Z,16Z,19Z)-OH(4)/22:4(7Z,10Z,13Z,16Z)); PA(22:6(5Z,7Z,10Z,13Z,16Z,19Z)-OH(4)/22:5(4Z,7Z,10Z,13Z,16Z)); PA(22:6(5Z,7Z,10Z,13Z,16Z,19Z)-OH(4)/22:5(7Z,10Z,13Z,16Z,19Z)); PA(22:6(5Z,7Z,10Z,13Z,16Z,19Z)-OH(4)/22:6(4Z,7Z,10Z,13Z,16Z,19Z)); PA(22:6(5Z,7Z,10Z,13Z,16Z,19Z)-OH(4)/24:0); PA(22:6(5Z,7Z,10Z,13Z,16Z,19Z)-OH(4)/24:1(15Z)); PA(22:6(5Z,7Z,10Z,13Z,16Z,19Z)-OH(4)/8:0); PA(22:6(5Z,7Z,10Z,13Z,16Z,19Z)-OH(4)/a-13:0); PA(22:6(5Z,7Z,10Z,13Z,16Z,19Z)-OH(4)/a-15:0); PA(22:6(5Z,7Z,10Z,13Z,16Z,19Z)-OH(4)/a-17:0); PA(22:6(5Z,7Z,10Z,13Z,16Z,19Z)-OH(4)/a-21:0); PA(22:6(5Z,7Z,10Z,13Z,16Z,19Z)-OH(4)/a-25:0); PA(22:6(5Z,7Z,10Z,13Z,16Z,19Z)-OH(4)/i-12:0); PA(22:6(5Z,7Z,10Z,13Z,16Z,19Z)-OH(4)/i-13:0); PA(22:6(5Z,7Z,10Z,13Z,16Z,19Z)-OH(4)/i-14:0); PA(22:6(5Z,7Z,10Z,13Z,16Z,19Z)-OH(4)/i-15:0); PA(22:6(5Z,7Z,10Z,13Z,16Z,19Z)-OH(4)/i-16:0); PA(22:6(5Z,7Z,10Z,13Z,16Z,19Z)-OH(4)/i-17:0); PA(22:6(5Z,7Z,10Z,13Z,16Z,19Z)-OH(4)/i-18:0); PA(22:6(5Z,7Z,10Z,13Z,16Z,19Z)-OH(4)/i-19:0); PA(22:6(5Z,7Z,10Z,13Z,16Z,19Z)-OH(4)/i-20:0); PA(22:6(5Z,7Z,10Z,13Z,16Z,19Z)-OH(4)/i-21:0); PA(22:6(5Z,7Z,10Z,13Z,16Z,19Z)-OH(4)/i-22:0); PA(22:6(5Z,7Z,10Z,13Z,16Z,19Z)-OH(4)/i-24:0); PA(22:6(5Z,7Z,10Z,13Z,16Z,19Z)-OH(4)/P-16:0); PA(22:6(5Z,8E,10Z,13Z,15E,19Z)-2OH(7S, 17S)/10:0); PA(22:6(5Z,8E,10Z,13Z,15E,19Z)-2OH(7S, 17S)/12:0); PA(22:6(5Z,8E,10Z,13Z,15E,19Z)-2OH(7S, 17S)/13:0); PA(22:6(5Z,8E,10Z,13Z,15E,19Z)-2OH(7S, 17S)/14:0); PA(22:6(5Z,8E,10Z,13Z,15E,19Z)-2OH(7S, 17S)/14:1(9Z)); PA(22:6(5Z,8E,10Z,13Z,15E,19Z)-2OH(7S, 17S)/15:0); PA(22:6(5Z,8E,10Z,13Z,15E,19Z)-2OH(7S, 17S)/16:0); PA(22:6(5Z,8E,10Z,13Z,15E,19Z)-2OH(7S, 17S)/16:1(9Z)); PA(22:6(5Z,8E,10Z,13Z,15E,19Z)-2OH(7S, 17S)/17:0); PA(22:6(5Z,8E,10Z,13Z,15E,19Z)-2OH(7S, 17S)/18:0); PA(22:6(5Z,8E,10Z,13Z,15E,19Z)-2OH(7S, 17S)/18:1(11Z)); PA(22:6(5Z,8E,10Z,13Z,15E,19Z)-2OH(7S, 17S)/18:1(9Z)); PA(22:6(5Z,8E,10Z,13Z,15E,19Z)-2OH(7S, 17S)/18:2(9Z,11Z)); PA(22:6(5Z,8E,10Z,13Z,15E,19Z)-2OH(7S, 17S)/18:2(9Z,12Z)); PA(22:6(5Z,8E,10Z,13Z,15E,19Z)-2OH(7S, 17S)/18:3(6Z,9Z,12Z)); PA(22:6(5Z,8E,10Z,13Z,15E,19Z)-2OH(7S, 17S)/18:3(9Z,12Z,15Z)); PA(22:6(5Z,8E,10Z,13Z,15E,19Z)-2OH(7S, 17S)/18:4(6Z,9Z,12Z,15Z)); PA(22:6(5Z,8E,10Z,13Z,15E,19Z)-2OH(7S, 17S)/19:0); PA(22:6(5Z,8E,10Z,13Z,15E,19Z)-2OH(7S, 17S)/19:2(10Z,13Z)); PA(22:6(5Z,8E,10Z,13Z,15E,19Z)-2OH(7S, 17S)/20:0); PA(22:6(5Z,8E,10Z,13Z,15E,19Z)-2OH(7S, 17S)/20:1(11Z)); PA(22:6(5Z,8E,10Z,13Z,15E,19Z)-2OH(7S, 17S)/20:2(11Z,14Z)); PA(22:6(5Z,8E,10Z,13Z,15E,19Z)-2OH(7S, 17S)/20:3(5Z,8Z,11Z)); PA(22:6(5Z,8E,10Z,13Z,15E,19Z)-2OH(7S, 17S)/20:3(8Z,11Z,14Z)); PA(22:6(5Z,8E,10Z,13Z,15E,19Z)-2OH(7S, 17S)/20:4(5Z,8Z,11Z,14Z)); PA(22:6(5Z,8E,10Z,13Z,15E,19Z)-2OH(7S, 17S)/20:4(8Z,11Z,14Z,17Z)); PA(22:6(5Z,8E,10Z,13Z,15E,19Z)-2OH(7S, 17S)/20:5(5Z,8Z,11Z,14Z,17Z)); PA(22:6(5Z,8E,10Z,13Z,15E,19Z)-2OH(7S, 17S)/21:0); PA(22:6(5Z,8E,10Z,13Z,15E,19Z)-2OH(7S, 17S)/22:0); PA(22:6(5Z,8E,10Z,13Z,15E,19Z)-2OH(7S, 17S)/22:1(13Z)); PA(22:6(5Z,8E,10Z,13Z,15E,19Z)-2OH(7S, 17S)/22:2(13Z,16Z)); PA(22:6(5Z,8E,10Z,13Z,15E,19Z)-2OH(7S, 17S)/22:4(7Z,10Z,13Z,16Z)); PA(22:6(5Z,8E,10Z,13Z,15E,19Z)-2OH(7S, 17S)/22:5(4Z,7Z,10Z,13Z,16Z)); PA(22:6(5Z,8E,10Z,13Z,15E,19Z)-2OH(7S, 17S)/22:5(7Z,10Z,13Z,16Z,19Z)); PA(22:6(5Z,8E,10Z,13Z,15E,19Z)-2OH(7S, 17S)/22:6(4Z,7Z,10Z,13Z,16Z,19Z)); PA(22:6(5Z,8E,10Z,13Z,15E,19Z)-2OH(7S, 17S)/24:0); PA(22:6(5Z,8E,10Z,13Z,15E,19Z)-2OH(7S, 17S)/24:1(15Z)); PA(22:6(5Z,8E,10Z,13Z,15E,19Z)-2OH(7S, 17S)/2:0); PA(22:6(5Z,8E,10Z,13Z,15E,19Z)-2OH(7S, 17S)/8:0); PA(22:6(5Z,8E,10Z,13Z,15E,19Z)-2OH(7S, 17S)/a-13:0); PA(22:6(5Z,8E,10Z,13Z,15E,19Z)-2OH(7S, 17S)/a-15:0); PA(22:6(5Z,8E,10Z,13Z,15E,19Z)-2OH(7S, 17S)/a-17:0); PA(22:6(5Z,8E,10Z,13Z,15E,19Z)-2OH(7S, 17S)/a-21:0); PA(22:6(5Z,8E,10Z,13Z,15E,19Z)-2OH(7S, 17S)/a-25:0); PA(22:6(5Z,8E,10Z,13Z,15E,19Z)-2OH(7S, 17S)/i-12:0); PA(22:6(5Z,8E,10Z,13Z,15E,19Z)-2OH(7S, 17S)/i-13:0); PA(22:6(5Z,8E,10Z,13Z,15E,19Z)-2OH(7S, 17S)/i-14:0); PA(22:6(5Z,8E,10Z,13Z,15E,19Z)-2OH(7S, 17S)/i-15:0); PA(22:6(5Z,8E,10Z,13Z,15E,19Z)-2OH(7S, 17S)/i-16:0); PA(22:6(5Z,8E,10Z,13Z,15E,19Z)-2OH(7S, 17S)/i-17:0); PA(22:6(5Z,8E,10Z,13Z,15E,19Z)-2OH(7S, 17S)/i-18:0); PA(22:6(5Z,8E,10Z,13Z,15E,19Z)-2OH(7S, 17S)/i-19:0); PA(22:6(5Z,8E,10Z,13Z,15E,19Z)-2OH(7S, 17S)/i-20:0); PA(22:6(5Z,8E,10Z,13Z,15E,19Z)-2OH(7S, 17S)/i-21:0); PA(22:6(5Z,8E,10Z,13Z,15E,19Z)-2OH(7S, 17S)/i-22:0); PA(22:6(5Z,8E,10Z,13Z,15E,19Z)-2OH(7S, 17S)/i-24:0); PA(22:6(5Z,8E,10Z,13Z,15E,19Z)-2OH(7S, 17S)/P-16:0); PA(24:0/14:0); PA(24:0/14:1(9Z)); PA(24:0/15:0); PA(24:0/16:0); PA(24:0/16:1(9Z)); PA(24:0/18:0); PA(24:0/18:1(11Z)); PA(24:0/18:1(12Z)-2OH(9,10)); PA(24:0/18:1(12Z)-O(9S,10R)); PA(24:0/18:1(9Z)); PA(24:0/18:1(9Z)-O(12,13)); PA(24:0/18:2(10E,12Z)+=O(9)); PA(24:0/18:2(9Z,11E)+=O(13)); PA(24:0/18:2(9Z,12Z)); PA(24:0/18:3(10,12,15)-OH(9)); PA(24:0/18:3(6Z,9Z,12Z)); PA(24:0/18:3(9,11,15)-OH(13)); PA(24:0/18:3(9Z,12Z,15Z)); PA(24:0/18:4(6Z,9Z,12Z,15Z)); PA(24:0/20:0); PA(24:0/20:1(11Z)); PA(24:0/20:2(11Z,14Z)); PA(24:0/20:3(5Z,11Z,14Z)-O(8,9)); PA(24:0/20:3(5Z,8Z,11Z)); PA(24:0/20:3(5Z,8Z,11Z)-O(14R,15S)); PA(24:0/20:3(5Z,8Z,14Z)-O(11S,12R)); PA(24:0/20:3(6,8,11)-OH(5)); PA(24:0/20:3(8Z,11Z,14Z)); PA(24:0/20:3(8Z,11Z,14Z)-2OH(5,6)); PA(24:0/20:3(8Z,11Z,14Z)-O(5,6)); PA(24:0/20:4(5E,8Z,12Z,14Z)-OH(11R)); PA(24:0/20:4(5Z,7E,11Z,14Z)-OH(9)); PA(24:0/20:4(5Z,8Z,10E,14Z)-OH(12S)); PA(24:0/20:4(5Z,8Z,11Z,13E)+=O(15)); PA(24:0/20:4(5Z,8Z,11Z,13E)-OH(15S)); PA(24:0/20:4(5Z,8Z,11Z,14Z)); PA(24:0/20:4(5Z,8Z,11Z,14Z)-OH(16R)); PA(24:0/20:4(5Z,8Z,11Z,14Z)-OH(17)); PA(24:0/20:4(5Z,8Z,11Z,14Z)-OH(18R)); PA(24:0/20:4(5Z,8Z,11Z,14Z)-OH(19S)); PA(24:0/20:4(5Z,8Z,11Z,14Z)-OH(20)); PA(24:0/20:4(6E,8Z,11Z,13E)-2OH(5S,15S)); PA(24:0/20:4(6E,8Z,11Z,14Z)+=O(5)); PA(24:0/20:4(6E,8Z,11Z,14Z)-OH(5S)); PA(24:0/20:4(6Z,8E,10E,14Z)-2OH(5S,12R)); PA(24:0/20:4(7E,9E,11Z,13E)-3OH(5S,6R,15S)); PA(24:0/20:4(8Z,11Z,14Z,17Z)); PA(24:0/20:4(8Z,11Z,14Z,17Z)-2OH(5S,6R)); PA(24:0/20:5(5Z,8Z,10E,14Z,17Z)-OH(12)); PA(24:0/20:5(5Z,8Z,11Z,14Z,16E)-OH(18)); PA(24:0/20:5(5Z,8Z,11Z,14Z,16E)-OH(18R)); PA(24:0/20:5(5Z,8Z,11Z,14Z,17Z)); PA(24:0/20:5(6E,8Z,11Z,14Z,17Z)-OH(5)); PA(24:0/20:5(7Z,9Z,11E,13E,17Z)-3OH(5,6,15)); PA(24:0/22:0); PA(24:0/22:1(13Z)); PA(24:0/22:2(13Z,16Z)); PA(24:0/22:4(7Z,10Z,13Z,16Z)); PA(24:0/22:5(4Z,7Z,10Z,13Z,16Z)); PA(24:0/22:5(4Z,7Z,10Z,13Z,19Z)-O(16,17)); PA(24:0/22:5(7Z,10Z,13Z,16Z,19Z)); PA(24:0/22:6(4Z,7Z,10Z,12E,16Z,19Z)-OH(14)); PA(24:0/22:6(4Z,7Z,10Z,13E,15E,19Z)-OH(17)); PA(24:0/22:6(4Z,7Z,10Z,13Z,16Z,19Z)); PA(24:0/22:6(4Z,7Z,11E,13Z,15E,19Z)-2OH(10S,17)); PA(24:0/22:6(4Z,8Z,10Z,13Z,16Z,19Z)-OH(7)); PA(24:0/22:6(5Z,7Z,10Z,13Z,16Z,19Z)-OH(4)); PA(24:0/22:6(5Z,8E,10Z,13Z,15E,19Z)-2OH(7S, 17S)); PA(24:0/24:0); PA(24:0/24:1(15Z)); PA(24:0/5-iso PGF2VI); PA(24:0/6 keto-PGF1alpha); PA(24:0/LTE4); PA(24:0/PGD1); PA(24:0/PGD2); PA(24:0/PGE1); PA(24:0/PGE2); PA(24:0/PGF1alpha); PA(24:0/PGF2alpha); PA(24:0/PGJ2); PA(24:0/TXB2); PA(24:1(15Z)/14:0); PA(24:1(15Z)/14:1(9Z)); PA(24:1(15Z)/15:0); PA(24:1(15Z)/16:0); PA(24:1(15Z)/16:1(9Z)); PA(24:1(15Z)/18:0); PA(24:1(15Z)/18:1(11Z)); PA(24:1(15Z)/18:1(12Z)-2OH(9,10)); PA(24:1(15Z)/18:1(12Z)-O(9S,10R)); PA(24:1(15Z)/18:1(9Z)); PA(24:1(15Z)/18:1(9Z)-O(12,13)); PA(24:1(15Z)/18:2(10E,12Z)+=O(9)); PA(24:1(15Z)/18:2(9Z,11E)+=O(13)); PA(24:1(15Z)/18:2(9Z,12Z)); PA(24:1(15Z)/18:3(10,12,15)-OH(9)); PA(24:1(15Z)/18:3(6Z,9Z,12Z)); PA(24:1(15Z)/18:3(9,11,15)-OH(13)); PA(24:1(15Z)/18:3(9Z,12Z,15Z)); PA(24:1(15Z)/18:4(6Z,9Z,12Z,15Z)); PA(24:1(15Z)/20:0); PA(24:1(15Z)/20:1(11Z)); PA(24:1(15Z)/20:2(11Z,14Z)); PA(24:1(15Z)/20:3(5Z,11Z,14Z)-O(8,9)); PA(24:1(15Z)/20:3(5Z,8Z,11Z)); PA(24:1(15Z)/20:3(5Z,8Z,11Z)-O(14R,15S)); PA(24:1(15Z)/20:3(5Z,8Z,14Z)-O(11S,12R)); PA(24:1(15Z)/20:3(6,8,11)-OH(5)); PA(24:1(15Z)/20:3(8Z,11Z,14Z)); PA(24:1(15Z)/20:3(8Z,11Z,14Z)-2OH(5,6)); PA(24:1(15Z)/20:3(8Z,11Z,14Z)-O(5,6)); PA(24:1(15Z)/20:4(5E,8Z,12Z,14Z)-OH(11R)); PA(24:1(15Z)/20:4(5Z,7E,11Z,14Z)-OH(9)); PA(24:1(15Z)/20:4(5Z,8Z,10E,14Z)-OH(12S)); PA(24:1(15Z)/20:4(5Z,8Z,11Z,13E)+=O(15)); PA(24:1(15Z)/20:4(5Z,8Z,11Z,13E)-OH(15S)); PA(24:1(15Z)/20:4(5Z,8Z,11Z,14Z)); PA(24:1(15Z)/20:4(5Z,8Z,11Z,14Z)-OH(16R)); PA(24:1(15Z)/20:4(5Z,8Z,11Z,14Z)-OH(17)); PA(24:1(15Z)/20:4(5Z,8Z,11Z,14Z)-OH(18R)); PA(24:1(15Z)/20:4(5Z,8Z,11Z,14Z)-OH(19S)); PA(24:1(15Z)/20:4(5Z,8Z,11Z,14Z)-OH(20)); PA(24:1(15Z)/20:4(6E,8Z,11Z,13E)-2OH(5S,15S)); PA(24:1(15Z)/20:4(6E,8Z,11Z,14Z)+=O(5)); PA(24:1(15Z)/20:4(6E,8Z,11Z,14Z)-OH(5S)); PA(24:1(15Z)/20:4(6Z,8E,10E,14Z)-2OH(5S,12R)); PA(24:1(15Z)/20:4(7E,9E,11Z,13E)-3OH(5S,6R,15S)); PA(24:1(15Z)/20:4(8Z,11Z,14Z,17Z)); PA(24:1(15Z)/20:4(8Z,11Z,14Z,17Z)-2OH(5S,6R)); PA(24:1(15Z)/20:5(5Z,8Z,10E,14Z,17Z)-OH(12)); PA(24:1(15Z)/20:5(5Z,8Z,11Z,14Z,16E)-OH(18)); PA(24:1(15Z)/20:5(5Z,8Z,11Z,14Z,16E)-OH(18R)); PA(24:1(15Z)/20:5(5Z,8Z,11Z,14Z,17Z)); PA(24:1(15Z)/20:5(6E,8Z,11Z,14Z,17Z)-OH(5)); PA(24:1(15Z)/20:5(7Z,9Z,11E,13E,17Z)-3OH(5,6,15)); PA(24:1(15Z)/22:0); PA(24:1(15Z)/22:1(13Z)); PA(24:1(15Z)/22:2(13Z,16Z)); PA(24:1(15Z)/22:4(7Z,10Z,13Z,16Z)); PA(24:1(15Z)/22:5(4Z,7Z,10Z,13Z,16Z)); PA(24:1(15Z)/22:5(4Z,7Z,10Z,13Z,19Z)-O(16,17)); PA(24:1(15Z)/22:5(7Z,10Z,13Z,16Z,19Z)); PA(24:1(15Z)/22:6(4Z,7Z,10Z,12E,16Z,19Z)-OH(14)); PA(24:1(15Z)/22:6(4Z,7Z,10Z,13E,15E,19Z)-OH(17)); PA(24:1(15Z)/22:6(4Z,7Z,10Z,13Z,16Z,19Z)); PA(24:1(15Z)/22:6(4Z,7Z,11E,13Z,15E,19Z)-2OH(10S,17)); PA(24:1(15Z)/22:6(4Z,8Z,10Z,13Z,16Z,19Z)-OH(7)); PA(24:1(15Z)/22:6(5Z,7Z,10Z,13Z,16Z,19Z)-OH(4)); PA(24:1(15Z)/22:6(5Z,8E,10Z,13Z,15E,19Z)-2OH(7S, 17S)); PA(24:1(15Z)/24:0); PA(24:1(15Z)/24:1(15Z)); PA(24:1(15Z)/5-iso PGF2VI); PA(24:1(15Z)/6 keto-PGF1alpha); PA(24:1(15Z)/LTE4); PA(24:1(15Z)/PGD1); PA(24:1(15Z)/PGD2); PA(24:1(15Z)/PGE1); PA(24:1(15Z)/PGE2); PA(24:1(15Z)/PGF1alpha); PA(24:1(15Z)/PGF2alpha); PA(24:1(15Z)/PGJ2); PA(24:1(15Z)/TXB2); PA(2:0/18:1(12Z)-2OH(9,10)); PA(2:0/18:1(12Z)-O(9S,10R)); PA(2:0/18:1(9Z)-O(12,13)); PA(2:0/18:2(10E,12Z)+=O(9)); PA(2:0/18:2(9Z,11E)+=O(13)); PA(2:0/18:3(10,12,15)-OH(9)); PA(2:0/18:3(9,11,15)-OH(13)); PA(2:0/20:3(5Z,11Z,14Z)-O(8,9)); PA(2:0/20:3(5Z,8Z,11Z)-O(14R,15S)); PA(2:0/20:3(5Z,8Z,14Z)-O(11S,12R)); PA(2:0/20:3(6,8,11)-OH(5)); PA(2:0/20:3(8Z,11Z,14Z)-2OH(5,6)); PA(2:0/20:3(8Z,11Z,14Z)-O(5,6)); PA(2:0/20:4(5E,8Z,12Z,14Z)-OH(11R)); PA(2:0/20:4(5Z,7E,11Z,14Z)-OH(9)); PA(2:0/20:4(5Z,8Z,10E,14Z)-OH(12S)); PA(2:0/20:4(5Z,8Z,11Z,13E)+=O(15)); PA(2:0/20:4(5Z,8Z,11Z,13E)-OH(15S)); PA(2:0/20:4(5Z,8Z,11Z,14Z)-OH(16R)); PA(2:0/20:4(5Z,8Z,11Z,14Z)-OH(17)); PA(2:0/20:4(5Z,8Z,11Z,14Z)-OH(18R)); PA(2:0/20:4(5Z,8Z,11Z,14Z)-OH(19S)); PA(2:0/20:4(5Z,8Z,11Z,14Z)-OH(20)); PA(2:0/20:4(6E,8Z,11Z,13E)-2OH(5S,15S)); PA(2:0/20:4(6E,8Z,11Z,14Z)+=O(5)); PA(2:0/20:4(6E,8Z,11Z,14Z)-OH(5S)); PA(2:0/20:4(6Z,8E,10E,14Z)-2OH(5S,12R)); PA(2:0/20:4(7E,9E,11Z,13E)-3OH(5S,6R,15S)); PA(2:0/20:5(5Z,8Z,10E,14Z,17Z)-OH(12)); PA(2:0/20:5(5Z,8Z,11Z,14Z,16E)-OH(18)); PA(2:0/20:5(5Z,8Z,11Z,14Z,16E)-OH(18R)); PA(2:0/20:5(6E,8Z,11Z,14Z,17Z)-OH(5)); PA(2:0/20:5(7Z,9Z,11E,13E,17Z)-3OH(5,6,15)); PA(2:0/22:5(4Z,7Z,10Z,13Z,19Z)-O(16,17)); PA(2:0/22:6(4Z,7Z,10Z,12E,16Z,19Z)-OH(14)); PA(2:0/22:6(4Z,7Z,10Z,13E,15E,19Z)-OH(17)); PA(2:0/22:6(4Z,7Z,11E,13Z,15E,19Z)-2OH(10S,17)); PA(2:0/22:6(4Z,8Z,10Z,13Z,16Z,19Z)-OH(7)); PA(2:0/22:6(5Z,7Z,10Z,13Z,16Z,19Z)-OH(4)); PA(2:0/22:6(5Z,8E,10Z,13Z,15E,19Z)-2OH(7S, 17S)); PA(2:0/5-iso PGF2VI); PA(2:0/6 keto-PGF1alpha); PA(2:0/LTE4); PA(2:0/PGD1); PA(2:0/PGD2); PA(2:0/PGE1); PA(2:0/PGE2); PA(2:0/PGF1alpha); PA(2:0/PGF2alpha); PA(2:0/PGJ2); PA(2:0/TXB2); PA(5-iso PGF2VI/10:0); PA(5-iso PGF2VI/12:0); PA(5-iso PGF2VI/13:0); PA(5-iso PGF2VI/14:0); PA(5-iso PGF2VI/14:1(9Z)); PA(5-iso PGF2VI/15:0); PA(5-iso PGF2VI/16:0); PA(5-iso PGF2VI/17:0); PA(5-iso PGF2VI/18:0); PA(5-iso PGF2VI/18:1(11Z)); PA(5-iso PGF2VI/18:1(9Z)); PA(5-iso PGF2VI/18:2(9Z,11Z)); PA(5-iso PGF2VI/18:2(9Z,12Z)); PA(5-iso PGF2VI/18:3(6Z,9Z,12Z)); PA(5-iso PGF2VI/18:3(9Z,12Z,15Z)); PA(5-iso PGF2VI/18:4(6Z,9Z,12Z,15Z)); PA(5-iso PGF2VI/19:0); PA(5-iso PGF2VI/19:2(10Z,13Z)); PA(5-iso PGF2VI/20:0); PA(5-iso PGF2VI/20:1(11Z)); PA(5-iso PGF2VI/20:2(11Z,14Z)); PA(5-iso PGF2VI/20:3(5Z,8Z,11Z)); PA(5-iso PGF2VI/20:3(8Z,11Z,14Z)); PA(5-iso PGF2VI/20:4(5Z,8Z,11Z,14Z)); PA(5-iso PGF2VI/20:4(8Z,11Z,14Z,17Z)); PA(5-iso PGF2VI/20:5(5Z,8Z,11Z,14Z,17Z)); PA(5-iso PGF2VI/21:0); PA(5-iso PGF2VI/22:0); PA(5-iso PGF2VI/22:1(13Z)); PA(5-iso PGF2VI/22:2(13Z,16Z)); PA(5-iso PGF2VI/22:4(7Z,10Z,13Z,16Z)); PA(5-iso PGF2VI/22:5(4Z,7Z,10Z,13Z,16Z)); PA(5-iso PGF2VI/22:5(7Z,10Z,13Z,16Z,19Z)); PA(5-iso PGF2VI/22:6(4Z,7Z,10Z,13Z,16Z,19Z)); PA(5-iso PGF2VI/24:0); PA(5-iso PGF2VI/24:1(15Z)); PA(5-iso PGF2VI/2:0); PA(5-iso PGF2VI/8:0); PA(5-iso PGF2VI/a-13:0); PA(5-iso PGF2VI/a-15:0); PA(5-iso PGF2VI/a-17:0); PA(5-iso PGF2VI/a-21:0); PA(5-iso PGF2VI/a-25:0); PA(5-iso PGF2VI/i-12:0); PA(5-iso PGF2VI/i-13:0); PA(5-iso PGF2VI/i-14:0); PA(5-iso PGF2VI/i-15:0); PA(5-iso PGF2VI/i-16:0); PA(5-iso PGF2VI/i-17:0); PA(5-iso PGF2VI/i-18:0); PA(5-iso PGF2VI/i-19:0); PA(5-iso PGF2VI/i-20:0)